One subsystem of SRR9205638.asm1 (Gibbons-Lab/2021_microbiome_course_data), a genome-scale metabolic model of an organism or community that the file does not name: 102 reactions and 45 genes.
The model file names no subsystems; reactions are grouped by the subsystem or pathway that their identifiers have in BiGG, VMH, KEGG or MetaCyc, so a group may be only a fragment of its pathway.

1. 3'-nucleotidase (UMP) (periplasm), EC 3.1.3.6
   3 UMP + H2O -> Phosphate + Uridine  (periplasm)
   Genes: k141_41_44

2. 3'-nucleotidase (CMP) (periplasm), EC 3.1.3.6
   3 CMP + H2O -> Cytidine + Phosphate  (periplasm)
   Genes: k141_19_300 or k141_41_44

3. 3'-nucleotidase (AMP) (periplasm), EC 3.1.3.6
   3 AMP + H2O -> Adenosine + Phosphate  (periplasm)
   Genes: k141_19_300 or k141_41_44

4. 3'-nucleotidase (GMP) (periplasm), EC 3.1.3.6
   Guanosine 3 phosphate + H2O -> Guanosine + Phosphate  (periplasm)
   Genes: k141_41_44

5. Adenylate kinase, EC 2.7.4.3
   AMP + ATP <-> 2 ADP  (cytosol)
   Genes: k141_61_206

6. Adentylate kinase (GTP), EC 2.7.4.10, 2.7.4.4
   AMP + GTP <-> ADP + GDP  (cytosol)
   Genes: k141_53_161 or k141_61_206

7. ADPribose diphosphatase, EC 3.6.1.13
   ADPribose + H2O -> AMP + 2 H+ + Alpha-D-Ribose 5-phosphate  (cytosol)
   Genes: k141_43_47 or k141_48_16

8. Ap4A synthetase, EC 2.7.7
   2 ATP + H+ -> P1,P4-Bis(5'-adenosyl) tetraphosphate + Diphosphate  (cytosol)
   Genes: k141_19_397

9. Ap4A hydrolase, EC 3.6.1.41
   P1,P4-Bis(5'-adenosyl) tetraphosphate + H2O -> 2 ADP + 2 H+  (cytosol)

10. ATP amine hydrolysis (spontaneous), EC 3.5.4.17, 3.5.4.18
   ATP + H2O + H+ -> ITP + Ammonium  (cytosol)
   Genes: none (spontaneous)

11. Adentylate kinase (ITP)
   AMP + ITP <-> ADP + IDP  (cytosol)
   Genes: k141_61_206

12. Nucleoside-triphosphatase (ITP), EC 3.6.1.5
   H2O + ITP -> H+ + IDP + Phosphate  (cytosol)
   Genes: k141_52_15

13. Nucleoside triphosphate pyrophosphorylase (itp), EC 3.6.1.-, 3.6.1.8, 3.6.1.9
   H2O + ITP -> H+ + IMP + Diphosphate  (cytosol)
   Genes: k141_19_102 or k141_53_63

14. 5'-nucleotidase (IMP), EC 3.1.3.5, 3.1.3.99
   H2O + IMP -> Inosine + Phosphate  (cytosol)
   Genes: k141_19_300

15. Purine-nucleoside phosphorylase (Inosine), EC 2.4.2.1, 2.4.2.15
   Inosine + Phosphate <-> Hypoxanthine + Alpha-D-Ribose 1-phosphate  (cytosol)
   Genes: k141_17_24 or k141_53_23

16. Hypoxanthine phosphoribosyltransferase (Hypoxanthine), EC 2.4.2.8
   Hypoxanthine + 5-Phospho-alpha-D-ribose 1-diphosphate -> IMP + Diphosphate  (cytosol)
   Genes: k141_20_52

17. Purine-nucleoside phosphorylase (Deoxyinosine), EC 2.4.2.1, 2.4.2.4
   Deoxyinosine + Phosphate <-> 2-Deoxy-D-ribose 1-phosphate + Hypoxanthine  (cytosol)
   Genes: k141_17_24 or k141_53_23

18. Deoxyuridine phosphorylase, EC 2.4.2.1, 2.4.2.2, 2.4.2.3, 2.4.2.4
   Deoxyuridine + Phosphate <-> 2-Deoxy-D-ribose 1-phosphate + Uracil  (cytosol)
   Genes: k141_17_24 or k141_53_23

19. Purine-nucleoside phosphorylase (Deoxyadenosine), EC 2.4.2.1
   Deoxyadenosine + Phosphate <-> 2-Deoxy-D-ribose 1-phosphate + Adenine  (cytosol)
   Genes: k141_17_24 or k141_53_23

20. Purine-nucleoside phosphorylase (Deoxyguanosine), EC 2.4.2.1, 2.4.2.4
   Deoxyguanosine + Phosphate <-> 2-Deoxy-D-ribose 1-phosphate + Guanine  (cytosol)
   Genes: k141_17_24 or k141_53_23

21. Thymidine phosphorylase, EC 2.4.2.2, 2.4.2.4
   Phosphate + Thymidine <-> 2-Deoxy-D-ribose 1-phosphate + Thymine  (cytosol)
   Genes: k141_17_24

22. Guanine deaminase, EC 3.5.4.3
   Guanine + H2O + H+ -> Ammonium + Xanthine  (cytosol)
   Genes: k141_58_164

23. Purine-nucleoside phosphorylase (Xanthosine), EC 2.4.2.-, 2.4.2.1
   Phosphate + Xanthosine <-> Alpha-D-Ribose 1-phosphate + Xanthine  (cytosol)
   Genes: k141_17_24 or k141_53_23

24. Purine-nucleoside phosphorylase (Adenosine), EC 2.4.2.1
   Adenosine + Phosphate <-> Adenine + Alpha-D-Ribose 1-phosphate  (cytosol)
   Genes: k141_17_24 or k141_53_23

25. Adenine phosphoribosyltransferase, EC 2.4.2.7, 2.4.2.8
   Adenine + 5-Phospho-alpha-D-ribose 1-diphosphate -> AMP + Diphosphate  (cytosol)
   Genes: k141_20_52 or k141_2_4

26. Purine-nucleoside phosphorylase (Guanosine), EC 2.4.2.1, 2.4.2.15
   Guanosine + Phosphate <-> Guanine + Alpha-D-Ribose 1-phosphate  (cytosol)
   Genes: k141_17_24 or k141_53_23

27. Guanine phosphoribosyltransferase, EC 2.4.2.22, 2.4.2.7, 2.4.2.8
   Guanine + 5-Phospho-alpha-D-ribose 1-diphosphate -> GMP + Diphosphate  (cytosol)
   Genes: k141_20_52 or k141_2_4

28. Guanylate kinase (GMP:ATP), EC 2.7.4.8
   ATP + GMP <-> ADP + GDP  (cytosol)
   Genes: k141_41_7 or k141_53_161

29. 5'-nucleotidase (GMP), EC 3.1.3.5
   GMP + H2O -> Guanosine + Phosphate  (cytosol)
   Genes: k141_19_300 or k141_61_199

30. Pyrimidine-nucleoside phosphorylase (uracil), EC 2.4.2.2, 2.4.2.3
   Phosphate + Uridine <-> Alpha-D-Ribose 1-phosphate + Uracil  (cytosol)
   Genes: k141_53_23

31. Uracil phosphoribosyltransferase, EC 2.4.2.9
   5-Phospho-alpha-D-ribose 1-diphosphate + Uracil -> Diphosphate + UMP  (cytosol)
   Genes: k141_34_30

32. 5'-nucleotidase (UMP), EC 3.1.3.5
   H2O + UMP -> Phosphate + Uridine  (cytosol)
   Genes: k141_19_300 or k141_61_199

33. Uridine kinase  ATPUridine, EC 2.7.1.213, 2.7.1.48
   ATP + Uridine -> ADP + H+ + UMP  (cytosol)
   Genes: k141_30_32 or k141_61_198

34. UMP kinase, EC 2.7.4.14, 2.7.4.22, 2.7.4.4
   ATP + UMP <-> ADP + UDP  (cytosol)
   Genes: k141_17_13 or k141_34_43 or k141_61_12 or k141_61_206 or (k141_34_43 and k141_61_12)

35. Uridine kinase (GTP:Uridine), EC 2.7.1.48
   GTP + Uridine -> GDP + H+ + UMP  (cytosol)
   Genes: k141_30_32 or k141_61_198

36. Xanthine phosphoribosyltransferase, EC 2.4.2.22, 2.4.2.8
   5-Phospho-alpha-D-ribose 1-diphosphate + Xanthine -> Diphosphate + Xanthosine 5'-phosphate  (cytosol)
   Genes: k141_20_52

37. 5'-nucleotidase (XMP), EC 3.1.3.5
   H2O + Xanthosine 5'-phosphate -> Phosphate + Xanthosine  (cytosol)
   Genes: k141_19_300 or k141_61_199

38. Cytosine deaminase, EC 3.5.4.1
   Cytosine + H2O + H+ -> Ammonium + Uracil  (cytosol)
   Genes: k141_40_35

39. Cytidylate kinase (CMP), EC 2.7.4.14, 2.7.4.25
   ATP + CMP <-> ADP + CDP  (cytosol)
   Genes: k141_17_13 or k141_34_43

40. Nucleoside-diphosphate kinase (ATP:CDP), EC 2.7.4.6
   ATP + CDP <-> ADP + CTP  (cytosol)
   Genes: k141_61_206

41. Nucleoside-triphosphatase (CTP), EC 3.6.1.15, 3.6.1.5
   CTP + H2O -> CDP + H+ + Phosphate  (cytosol)
   Genes: k141_52_15

42. Pyruvate kinase(4), EC 2.7.1.40
   CDP + H+ + Phosphoenolpyruvate -> CTP + Pyruvate  (cytosol)
   Genes: k141_20_57

43. Nucleoside triphosphate pyrophosphorylase (ctp), EC 3.6.1.65, 3.6.1.8, 3.6.1.9
   CTP + H2O -> CMP + H+ + Diphosphate  (cytosol)
   Genes: k141_53_63 or k141_61_394

44. Ribonucleoside triphosphate reductase  CTP, EC 1.17.4.2
   CTP + Reduced thioredoxin -> DCTP + H2O + Oxidized thioredoxin  (cytosol)
   Genes: k141_53_36 or k141_58_113

45. DCTP deaminase, EC 3.5.4.13
   DCTP + H2O + H+ -> DUTP + Ammonium  (cytosol)
   Genes: k141_17_27

46. DUTP diphosphatase, EC 3.6.1.-, 3.6.1.23, 3.6.1.9
   DUTP + H2O -> DUMP + H+ + Diphosphate  (cytosol)
   Genes: k141_19_102 or k141_53_63 or k141_61_394

47. 5'-nucleotidase (dUMP), EC 3.1.3.5, 3.1.3.89
   DUMP + H2O -> Deoxyuridine + Phosphate  (cytosol)
   Genes: k141_19_300 or k141_61_199

48. Deoxyuridine kinase (ATP:Deoxyuridine), EC 2.7.1.145, 2.7.1.21
   ATP + Deoxyuridine -> ADP + DUMP + H+  (cytosol)
   Genes: k141_34_98

49. Thymidylate synthase, EC 2.1.1.45
   DUMP + 5,10-Methylenetetrahydrofolate -> 7,8-Dihydrofolate + DTMP  (cytosol)
   Genes: k141_2_101

50. DTMP kinase, EC 2.7.4.12, 2.7.4.13, 2.7.4.9
   ATP + DTMP <-> ADP + DTDP  (cytosol)
   Genes: k141_41_7

51. Nucleoside-diphosphate kinase (ATP:dTDP), EC 2.7.4.6
   ATP + DTDP <-> ADP + DTTP  (cytosol)
   Genes: k141_61_206

52. Nucleoside triphosphate pyrophosphorylase (dttp), EC 3.6.1.19, 3.6.1.9
   DTTP + H2O -> DTMP + H+ + Diphosphate  (cytosol)
   Genes: k141_19_254 or k141_53_63 or k141_61_394

53. 5'-nucleotidase (dTMP), EC 3.1.3.35, 3.1.3.5, 3.1.3.89
   DTMP + H2O -> Phosphate + Thymidine  (cytosol)
   Genes: k141_19_300 or k141_61_199

54. Thymidine kinase (ATP:thymidine), EC 2.7.1.145, 2.7.1.21
   ATP + Thymidine -> ADP + DTMP + H+  (cytosol)
   Genes: k141_34_98 or k141_41_7

55. Uridylate kinase (dUMP), EC 2.7.4.13, 2.7.4.4, 2.7.4.9
   ATP + DUMP <-> ADP + DUDP  (cytosol)
   Genes: k141_34_43 or k141_41_7 or k141_61_12 or k141_61_206

56. Nucleoside-diphosphate kinase (ATP:dUDP), EC 2.7.4.6
   ATP + DUDP <-> ADP + DUTP  (cytosol)
   Genes: k141_61_206

57. Nucleoside-diphosphate kinase (ATP:dCDP), EC 2.7.4.6
   ATP + DCDP <-> ADP + DCTP  (cytosol)
   Genes: k141_61_206

58. Nucleoside triphosphate pyrophosphorylase (dctp), EC 3.6.1.12, 3.6.1.65, 3.6.1.9
   DCTP + H2O -> DCMP + H+ + Diphosphate  (cytosol)
   Genes: k141_53_63 or k141_61_394

59. Cytidylate kinase (dCMP), EC 2.7.4.13, 2.7.4.14, 2.7.4.25
   ATP + DCMP <-> ADP + DCDP  (cytosol)
   Genes: k141_34_43

60. 5'-nucleotidase (dCMP), EC 3.1.3.5, 3.1.3.89
   DCMP + H2O -> Deoxycytidine + Phosphate  (cytosol)
   Genes: k141_19_300 or k141_61_199

61. Deoxycytidine deaminase, EC 3.5.4.5
   Deoxycytidine + H2O + H+ -> Deoxyuridine + Ammonium  (cytosol)
   Genes: k141_17_27

62. Ribonucleoside-diphosphate reductase (CDP), EC 1.17.4.1
   CDP + Reduced thioredoxin -> DCDP + H2O + Oxidized thioredoxin  (cytosol)
   Genes: k141_19_126 or k141_53_36 or k141_58_113 or k141_61_156 or (k141_53_36 and k141_61_156)

63. Diguanylate cyclase
   2 GTP -> Cyclic diguanosine monophosphate + 2 Diphosphate  (cytosol)
   Genes: k141_19_143 or k141_34_67 or k141_43_41

64. GTP diphosphohydrolase, EC 3.6.1.5
   GTP + 2 H2O -> GMP + 2 H+ + 2 Phosphate  (cytosol)
   Genes: k141_53_195

65. GTP amine hydrolysis (spontaneous)
   GTP + H2O + H+ -> Ammonium + XTP  (cytosol)
   Genes: none (spontaneous)

66. Nucleoside triphosphate pyrophosphorylase (xtp), EC 3.6.1.-, 3.6.1.66
   H2O + XTP -> H+ + Diphosphate + Xanthosine 5'-phosphate  (cytosol)
   Genes: k141_19_102 or k141_53_63

67. Linear diguanylate phosphodiesterase
   5-Phosphoguanylyl(3->5)guanosine + H2O -> 2 GMP + H+  (cytosol)

68. Nucleoside-diphosphate kinase (ATP:GDP), EC 2.7.4.6
   ATP + GDP <-> ADP + GTP  (cytosol)
   Genes: k141_61_206

69. Nucleoside-diphosphate kinase (ATP:UDP), EC 2.7.4.6
   ATP + UDP <-> ADP + UTP  (cytosol)
   Genes: k141_61_206

70. Nucleoside triphosphate pyrophosphorylase (utp), EC 3.6.1.8, 3.6.1.9
   H2O + UTP -> H+ + Diphosphate + UMP  (cytosol)
   Genes: k141_19_102 or k141_19_254 or k141_53_63

71. Ribonucleoside triphosphate reductase  UTP, EC 1.17.4.2
   Reduced thioredoxin + UTP -> DUTP + H2O + Oxidized thioredoxin  (cytosol)
   Genes: k141_53_36 or k141_58_113

72. Nicotinate-nucleotide adenylyltransferase, EC 2.7.7.1, 2.7.7.18
   ATP + H+ + Nicotinate D-ribonucleotide <-> Deamino-NAD+ + Diphosphate  (cytosol)
   Genes: k141_53_162

73. 5'-nucleotidase (UMP), EC 3.1.3.5
   H2O + UMP -> Phosphate + Uridine  (periplasm)
   Genes: k141_41_44

74. 5'-nucleotidase (CMP), EC 3.1.3.5, 3.1.3.91
   CMP + H2O -> Cytidine + Phosphate  (cytosol)
   Genes: k141_19_300 or k141_61_199

75. ATP:cytidine 5'-phosphotransferase, EC 2.7.1.213, 2.7.1.48
   ATP + Cytidine -> ADP + CMP + H+  (cytosol)
   Genes: k141_30_32 or k141_61_198

76. Cytidine kinase (GTP), EC 2.7.1.213, 2.7.1.48
   Cytidine + GTP -> CMP + GDP + H+  (cytosol)
   Genes: k141_30_32 or k141_61_198

77. 5'-nucleotidase (AMP), EC 3.1.3.5
   AMP + H2O -> Adenosine + Phosphate  (cytosol)
   Genes: k141_19_300 or k141_61_199

78. Adenosine deaminase, EC 3.5.4.4
   Adenosine + H2O + H+ -> Inosine + Ammonium  (cytosol)
   Genes: k141_40_35

79. Adenosine kinase, EC 2.7.1.20, 2.7.1.74
   Adenosine + ATP -> ADP + AMP + H+  (cytosol)
   Genes: k141_2_86 or k141_61_206

80. Nucleoside-triphosphatase (GTP), EC 3.6.1.15, 3.6.1.5, 3.6.5.1, 3.6.5.2, 3.6.5.3, 3.6.5.4, 3.6.5.5, 3.6.5.6
   GTP + H2O -> GDP + H+ + Phosphate  (cytosol)
   Genes: k141_19_364 or k141_34_29 or k141_38_6 or k141_52_15 or k141_58_24 or (k141_19_102 and k141_19_364 and k141_2_135)

81. Nucleoside triphosphate pyrophosphorylase (gtp), EC 3.6.1.-, 3.6.1.8, 3.6.1.9
   GTP + H2O -> GMP + H+ + Diphosphate  (cytosol)
   Genes: k141_19_102 or k141_53_63

82. Nucleoside triphosphate pyrophosphorylase (atp), EC 3.6.1.8, 3.6.1.9
   ATP + H2O -> AMP + H+ + Diphosphate  (cytosol)
   Genes: k141_53_63

83. Pyruvate kinase(2), EC 2.7.1.40
   H+ + Phosphoenolpyruvate + UDP -> Pyruvate + UTP  (cytosol)
   Genes: k141_20_57

84. Pyruvate kinase(3), EC 2.7.1.40
   GDP + H+ + Phosphoenolpyruvate -> GTP + Pyruvate  (cytosol)
   Genes: k141_20_57

85. Ribonucleoside-diphosphate reductase (ADP), EC 1.17.4.1
   ADP + Reduced thioredoxin -> DADP + H2O + Oxidized thioredoxin  (cytosol)
   Genes: k141_19_126 or k141_53_36 or k141_58_113 or k141_61_156 or (k141_53_36 and k141_61_156)

86. Deoxyadenylate kinase, EC 2.7.4.11, 2.7.4.13, 2.7.4.3
   ATP + DAMP <-> ADP + DADP  (cytosol)
   Genes: k141_61_206

87. Nucleoside-diphosphate kinase (ATP:dADP), EC 2.7.4.6
   ATP + DADP <-> ADP + DATP  (cytosol)
   Genes: k141_61_206

88. DATP amine hydrolysis (spontaneous)
   DATP + H2O + H+ -> DITP(4-) + Ammonium  (cytosol)
   Genes: none (spontaneous)

89. Nucleoside triphosphate pyrophosphorylase (ditp), EC 3.6.1.-, 3.6.1.66
   DITP(4-) + H2O -> DIMP C10H12N4O7P + H+ + Diphosphate  (cytosol)
   Genes: k141_19_102 or k141_53_63

90. 5'-nucleotidase (dIMP)
   DIMP C10H12N4O7P + H2O -> Deoxyinosine + Phosphate  (cytosol)
   Genes: k141_19_300

91. Nucleoside triphosphate pyrophosphorylase (datp), EC 3.6.1.19, 3.6.1.9
   DATP + H2O -> DAMP + H+ + Diphosphate  (cytosol)
   Genes: k141_53_63

92. 5'-nucleotidase (dAMP), EC 3.1.3.5, 3.1.3.89
   DAMP + H2O -> Deoxyadenosine + Phosphate  (cytosol)
   Genes: k141_19_300 or k141_61_199

93. Deoxyadenosine deaminase, EC 3.5.4.4
   Deoxyadenosine + H2O + H+ -> Deoxyinosine + Ammonium  (cytosol)
   Genes: k141_40_35

94. Ribonucleoside-diphosphate reductase (GDP), EC 1.17.4.1
   GDP + Reduced thioredoxin -> DGDP + H2O + Oxidized thioredoxin  (cytosol)
   Genes: k141_19_126 or k141_53_36 or k141_58_113 or k141_61_156 or (k141_53_36 and k141_61_156)

95. Deoxyguanylate kinase (dGMP:ATP), EC 2.7.4.12, 2.7.4.13, 2.7.4.8
   ATP + DGMP <-> ADP + DGDP  (cytosol)
   Genes: k141_41_7 or k141_53_161

96. Nucleoside-diphosphate kinase (ATP:dGDP), EC 2.7.4.6
   ATP + DGDP <-> ADP + DGTP  (cytosol)
   Genes: k141_61_206

97. Nucleoside triphosphate pyrophosphorylase (dgtp), EC 3.6.1.-, 3.6.1.19, 3.6.1.9
   DGTP + H2O -> DGMP + H+ + Diphosphate  (cytosol)
   Genes: k141_19_102 or k141_53_63

98. 5'-nucleotidase (dGMP), EC 3.1.3.5, 3.1.3.89
   DGMP + H2O -> Deoxyguanosine + Phosphate  (cytosol)
   Genes: k141_19_300 or k141_61_199

99. Ribonucleoside-diphosphate reductase (UDP), EC 1.17.4.1
   Reduced thioredoxin + UDP -> DUDP + H2O + Oxidized thioredoxin  (cytosol)
   Genes: k141_19_126 or k141_53_36 or k141_58_113 or k141_61_156 or (k141_53_36 and k141_61_156)

100. Ribonucleoside triphosphate reductase  ATP, EC 1.17.4.2
   ATP + Reduced thioredoxin -> DATP + H2O + Oxidized thioredoxin  (cytosol)
   Genes: k141_53_36 or k141_58_113

101. Ribonucleoside triphosphate reductase  GTP, EC 1.17.4.2
   GTP + Reduced thioredoxin -> DGTP + H2O + Oxidized thioredoxin  (cytosol)
   Genes: k141_53_36 or k141_58_113

102. Ribonucleoside-triphosphate reductase (GTP) (flavodoxin)
   Flavodoxin (reduced) - obsolete + GTP -> DGTP + Flavodoxin (oxidized) - obsolete + H2O  (cytosol)

Subsystem: Nucleotide Salvage Pathway